262_or_mb1_mdr_rdr_dp_mb2_lib_bz_fix (JorgeAEP/JorgeEspejel_MasterThesis): Alternate Carbon Metabolism
Organism: an organism or community that the file does not name
92 reactions and 78 genes.
The model file names no subsystems; reactions are grouped by the subsystem or pathway that their identifiers have in BiGG, VMH, KEGG or MetaCyc, so a group may be only a fragment of its pathway.

reaction | equation | compartment | EC | gene rule | PMID
2DGLCNRx: 2-dehydro-D-gluconate reductase (NADH) | 2-Dehydro-D-gluconate + H+ + Nicotinamide adenine dinucleotide - reduced → D-Gluconate + Nicotinamide adenine dinucleotide | cytosol | - | HEJEAJ_01919 | -
5DKGR: 5-keto-D-gluconate 5-reductase | D-Gluconate + Nicotinamide adenine dinucleotide ⇌ 5-Dehydro-D-gluconate + H+ + Nicotinamide adenine dinucleotide - reduced | cytosol | - | HEJEAJ_00028 or HEJEAJ_00222 | -
5DGLCNR: 5-dehydro-D-gluconate reductase | 5-Dehydro-D-gluconate + H+ + Nicotinamide adenine dinucleotide phosphate - reduced → D-Gluconate + Nicotinamide adenine dinucleotide phosphate | cytosol | 1.1.1.69 | HEJEAJ_00028 | -
GNK: Gluconokinase | ATP + D-Gluconate → 6-Phospho-D-gluconate + ADP + H+ | cytosol | 2.7.1.12 | HEJEAJ_00428 | -
IDOND: L-idonate 5-dehydrogenase | 5-Dehydro-D-gluconate + H+ + Nicotinamide adenine dinucleotide - reduced ⇌ L-Idonate + Nicotinamide adenine dinucleotide | cytosol | 1.1.1.264, 1.1.1.366 | - | -
2DGLCNRy: 2-dehydro-D-gluconate reductase (NADPH) | 2-Dehydro-D-gluconate + H+ + Nicotinamide adenine dinucleotide phosphate - reduced → D-Gluconate + Nicotinamide adenine dinucleotide phosphate | cytosol | 1.1.1.215 | HEJEAJ_01919 | -
A5PISO: Arabinose-5-phosphate isomerase | D-Ribulose 5-phosphate ⇌ D-Arabinose 5-phosphate | cytosol | 5.3.1.13 | HEJEAJ_00550 | -
AAMYLpp: Alpha-amylase (periplasm) | 1,4-alpha-D-glucan → Maltohexaose | periplasm | - | HEJEAJ_01090 | -
ACM6PH: N-acetylmuramate 6-phosphate hydrolase | N-acetylmuramate 6-phosphate + H2O → N-Acetyl-D-glucosamine 6-phosphate + D-Lactate | cytosol | 4.2.1.126 | HEJEAJ_01357 | -
AGDC: N-acetylglucosamine-6-phosphate deacetylase | N-Acetyl-D-glucosamine 6-phosphate + H2O → Acetate + D-Glucosamine 6-phosphate | cytosol | 3.5.1.25 | HEJEAJ_03555 | -
AMANAPEr: N-acetylmannosamine 6-phosphate epimerase | N-Acetyl-D-mannosamine 6-phosphate ⇌ N-Acetyl-D-glucosamine 6-phosphate | cytosol | 5.1.3.9 | - | -
ADNUC: Adenosine hydrolase | Adenosine + H2O → Adenine + D-Ribose | cytosol | 3.2.2.1, 3.2.2.7, 3.2.2.8 | HEJEAJ_02675 | -
RBK: Ribokinase | ATP + D-Ribose → ADP + H+ + Alpha-D-Ribose 5-phosphate | cytosol | 2.7.1.15 | HEJEAJ_00241 or HEJEAJ_00443 | -
PPM: Phosphopentomutase | Alpha-D-Ribose 1-phosphate ⇌ Alpha-D-Ribose 5-phosphate | cytosol | 5.4.2.2, 5.4.2.7 | HEJEAJ_03663 | -
R5PP: Ribose 5-phosphate phosphatase | H2O + Alpha-D-Ribose 5-phosphate → Phosphate + D-Ribose | cytosol | - | HEJEAJ_03062 | -
ALCD19: Alcohol dehydrogenase (glycerol) | D-Glyceraldehyde + H+ + Nicotinamide adenine dinucleotide - reduced ⇌ Glycerol + Nicotinamide adenine dinucleotide | cytosol | 1.1.1.21, 1.1.1.72 | HEJEAJ_03586 or HEJEAJ_03636 | -
ALDD19xr: Aldehyde dehydrogenase (phenylacetaldehyde, NAD) | H2O + Nicotinamide adenine dinucleotide + Phenylacetaldehyde ⇌ 2 H+ + Nicotinamide adenine dinucleotide - reduced + Phenylacetic acid | cytosol | 1.2.1.39, 1.2.1.5 | HEJEAJ_01078 or HEJEAJ_01340 | -
PACCOAL: Phenylacetate-CoA ligase | ATP + Coenzyme A + Phenylacetic acid → AMP + Phenylacetyl-CoA + Diphosphate | cytosol | 6.2.1.30 | HEJEAJ_02005 | -
PACOAT: Phenylacetyl-CoA thioesterase | H2O + Phenylacetyl-CoA → Coenzyme A + H+ + Phenylacetic acid | cytosol | - | - | -
ALDD2x: Aldehyde dehydrogenase (acetaldehyde, NAD) | Acetaldehyde + H2O + Nicotinamide adenine dinucleotide → Acetate + 2 H+ + Nicotinamide adenine dinucleotide - reduced | cytosol | 1.2.1.3, 1.2.1.5 | HEJEAJ_01078 | -
ALDD2y: Aldehyde dehydrogenase (acetaldehyde, NADP) | Acetaldehyde + H2O + Nicotinamide adenine dinucleotide phosphate → Acetate + 2 H+ + Nicotinamide adenine dinucleotide phosphate - reduced | cytosol | 1.2.1.-, 1.2.1.4, 1.2.1.5 | HEJEAJ_02765 | -
ARABDI: L-fucose isomerase | D Arabinose ⇌ D-Ribulose | cytosol | 5.3.1.3 | - | -
CDGUNPD: 3,5-cyclic-nucleotide phosphodiesterase | H2O + Cyclic diguanosine monophosphate → H+ + 5-Phosphoguanylyl(3->5)guanosine | cytosol | - | HEJEAJ_00132 or HEJEAJ_00718 or HEJEAJ_01664 or HEJEAJ_01852 or HEJEAJ_01856 or HEJEAJ_01862 or HEJEAJ_02540 or HEJEAJ_02557 or HEJEAJ_02699 | -
CYTDH: Cytidine hydrolase | Cytidine + H2O → Cytosine + D-Ribose | cytosol | 3.2.2.3, 3.2.2.8 | HEJEAJ_02675 | -
DDGLK: 2-dehydro-3-deoxygluconokinase | 2-Dehydro-3-deoxy-D-gluconate + ATP → 2-Dehydro-3-deoxy-D-gluconate 6-phosphate + ADP + H+ | cytosol | 2.7.1.178, 2.7.1.45 | HEJEAJ_00235 | -
DKGLCNR1: 2,5-diketo-D-gluconate reductase | 2,5-diketo-D-gluconate + H+ + Nicotinamide adenine dinucleotide phosphate - reduced → 2-Dehydro-L-gulonate + Nicotinamide adenine dinucleotide phosphate | cytosol | - | - | -
2DGULRGx: 2-Dehydro-L-gulonate reductase to gluconate (NADH) | 2-Dehydro-L-gulonate + H+ + Nicotinamide adenine dinucleotide - reduced → D-Gluconate + Nicotinamide adenine dinucleotide | cytosol | - | HEJEAJ_01919 | -
2DGULRGy: 2-Dehydro-L-gulonate reductase to gluconate (NADPH) | 2-Dehydro-L-gulonate + H+ + Nicotinamide adenine dinucleotide phosphate - reduced → D-Gluconate + Nicotinamide adenine dinucleotide phosphate | cytosol | - | HEJEAJ_01919 | -
2DGULRx: 2-dehydro-L-gulonate reductase (NADH) | 2-Dehydro-L-gulonate + H+ + Nicotinamide adenine dinucleotide - reduced → L-Idonate + Nicotinamide adenine dinucleotide | cytosol | - | HEJEAJ_01919 | -
2DGULRy: 2-dehydro-L-gulonate reductase (NADPH) | 2-Dehydro-L-gulonate + H+ + Nicotinamide adenine dinucleotide phosphate - reduced → L-Idonate + Nicotinamide adenine dinucleotide phosphate | cytosol | - | HEJEAJ_01919 | -
DKGLCNR2x: 2,5-diketo-D-gluconate reductase (NADH) | 2,5-diketo-D-gluconate + H+ + Nicotinamide adenine dinucleotide - reduced → 5-Dehydro-D-gluconate + Nicotinamide adenine dinucleotide | cytosol | - | HEJEAJ_01919 | -
DKGLCNR2y: 2,5-diketo-D-gluconate reductase (NADPH) | 2,5-diketo-D-gluconate + H+ + Nicotinamide adenine dinucleotide phosphate - reduced → 5-Dehydro-D-gluconate + Nicotinamide adenine dinucleotide phosphate | cytosol | 1.1.1.215 | HEJEAJ_01919 | -
DTARTD: D(-)-tartrate dehydratase | D-tartrate → H2O + Oxaloacetate | cytosol | 4.2.1.81 | HEJEAJ_03015 | -
MCITS: 2-methylcitrate synthase | H2O + Oxaloacetate + Propanoyl-CoA → 2-Methylcitrate + Coenzyme A + H+ | cytosol | 2.3.3.5 | HEJEAJ_02255 | -
MCITD: 2-methylcitrate dehydratase | 2-Methylcitrate → Cis-2-Methylaconitate + H2O | cytosol | 4.2.1.79 | - | -
MICITDr: 2-methylisocitrate dehydratase | Cis-2-Methylaconitate + H2O ⇌ Methylisocitrate | cytosol | 4.2.1.99 | HEJEAJ_01399 or HEJEAJ_01402 or HEJEAJ_03345 | -
MCITL2: Methylisocitrate lyase | Methylisocitrate ⇌ Pyruvate + Succinate | cytosol | 4.1.3.30 | HEJEAJ_01568 or HEJEAJ_02256 | -
DDPGALA: 2-dehydro-3-deoxy-6-phosphogalactonate aldolase | 2-Dehydro-3-deoxy-D-galactonate 6-phosphate ⇌ Glyceraldehyde 3-phosphate + Pyruvate | cytosol | 4.1.2.21, 4.1.2.55 | HEJEAJ_02992 | -
TGBPA: Tagatose-bisphosphate aldolase | D-Tagatose 1,6-biphosphate ⇌ Dihydroxyacetone phosphate + Glyceraldehyde 3-phosphate | cytosol | 4.1.2.40 | - | -
ALKP: Alkaline phosphatase | Dihydroxyacetone phosphate + H2O → Dihydroxyacetone + Phosphate | cytosol | 3.1.3.1, 3.1.3.2 | HEJEAJ_02107 | -
DHAPT: Dihydroxyacetone phosphotransferase | Dihydroxyacetone + Phosphoenolpyruvate → Dihydroxyacetone phosphate + Pyruvate | cytosol | 2.7.1.121 | HEJEAJ_00540 or (HEJEAJ_00539 and HEJEAJ_00540) | -
G3PD2: Glycerol-3-phosphate dehydrogenase (NADP) | Glycerol 3-phosphate + Nicotinamide adenine dinucleotide phosphate ⇌ Dihydroxyacetone phosphate + H+ + Nicotinamide adenine dinucleotide phosphate - reduced | cytosol | 1.1.1.94 | HEJEAJ_03468 | -
OCOAT2r: 3-oxoacid CoA-transferase (Succinyl-CoA: 3-methylbutanoate) | 3-Methylbutanoic acid + Succinyl-CoA ⇌ Isovaleryl-CoA + Succinate | cytosol | - | HEJEAJ_02656 | -
MBCOAi: 3-Methylbutanoyl-CoA:(acceptor) 2,3-oxidoreductase | Flavin adenine dinucleotide oxidized + Isovaleryl-CoA ⇌ Flavin adenine dinucleotide reduced + 3-Methylbut-2-enoyl-CoA | cytosol | 1.3.8.4, 1.3.8.7, 1.3.99.10 | HEJEAJ_01192 | -
PPCSCT: Propanoyl-CoA: succinate CoA-transferase | Propanoyl-CoA + Succinate → Propionate (n-C3:0) + Succinyl-CoA | cytosol | 2.8.3.1 | HEJEAJ_00527 | -
ACCOAL: Acetate-CoA ligase (ADP-forming) | ATP + Coenzyme A + Propionate (n-C3:0) → ADP + Phosphate + Propanoyl-CoA | cytosol | 6.2.1.13 | HEJEAJ_02259 or HEJEAJ_03187 | -
PCNO: Propanoyl-CoA:NADP+ 2-oxidoreductase | Nicotinamide adenine dinucleotide phosphate + Propanoyl-CoA ⇌ H+ + Nicotinamide adenine dinucleotide phosphate - reduced + Propenoyl-CoA | cytosol | 1.3.1.-, 1.3.1.84 | HEJEAJ_01286 | -
PTA2: Phosphate acetyltransferase | Phosphate + Propanoyl-CoA → Coenzyme A + Propanoyl phosphate | cytosol | 2.3.1.222, 2.3.1.8 | HEJEAJ_03612 | -
PPAKr: Propionate kinase | ADP + Propanoyl phosphate ⇌ ATP + Propionate (n-C3:0) | cytosol | 2.7.2.15 | - | -
F1PP: D-fructose 1-phosphate phosphatase | D-Fructose 1-phosphate + H2O → D-Fructose + Phosphate | cytosol | - | HEJEAJ_03062 | -
HEX7: Hexokinase (D-fructose:ATP) | ATP + D-Fructose → ADP + D-Fructose 6-phosphate + H+ | cytosol | 2.7.1.1, 2.7.1.4 | HEJEAJ_00105 | -
F6PP: D-fructose 6-phosphate phosphatase | D-Fructose 6-phosphate + H2O → D-Fructose + Phosphate | cytosol | - | HEJEAJ_03062 | -
XYLI2: Xylose isomerase | D-Glucose ⇌ D-Fructose | cytosol | 5.3.1.5 | HEJEAJ_01436 or HEJEAJ_02982 | -
M1PD: Mannitol-1-phosphate 5-dehydrogenase | D-Mannitol 1-phosphate + Nicotinamide adenine dinucleotide ⇌ D-Fructose 6-phosphate + H+ + Nicotinamide adenine dinucleotide - reduced | cytosol | 1.1.1.17 | - | -
MAN6PI: Mannose-6-phosphate isomerase | D-Mannose 6-phosphate ⇌ D-Fructose 6-phosphate | cytosol | 5.3.1.8 | HEJEAJ_00565 | -
FFSD: Beta-fructofuranosidase | H2O + Sucrose 6-phosphate → D-Fructose + D-Glucose 6-phosphate | cytosol | 3.2.1.26 | - | -
PGMT: Phosphoglucomutase | D-Glucose 1-phosphate ⇌ D-Glucose 6-phosphate | cytosol | 5.4.2.2, 5.4.2.5, 5.4.2.8 | HEJEAJ_03663 | -
G2PP: Glycerol-2-phosphate phosphatase | Glycerol 2-phosphate + H2O → Glycerol + Phosphate | cytosol | 3.1.3.19 | HEJEAJ_00715 | -
GALCTND: Galactonate dehydratase | D-Galactonate → 2-Dehydro-3-deoxy-D-galactonate + H2O | cytosol | 4.2.1.140, 4.2.1.6 | HEJEAJ_02993 | -
DDGALK: 2-dehydro-3-deoxygalactonokinase | 2-Dehydro-3-deoxy-D-galactonate + ATP → 2-Dehydro-3-deoxy-D-galactonate 6-phosphate + ADP + H+ | cytosol | 2.7.1.178, 2.7.1.58 | HEJEAJ_02995 | -
GALS3: A-galactosidase (melibiose) | H2O + Melibiose → D-Galactose + D-Glucose | cytosol | 3.2.1.22 | HEJEAJ_02985 | -
GGGABAH: Gamma-glutamyl-gamma-aminobutyric acid hydrolase | Gamma-glutamyl-gamma aminobutyric acid + H2O → 4-Aminobutanoate + L-Glutamate | cytosol | 3.5.1.94 | HEJEAJ_00910 or HEJEAJ_03222 | -
GGPTRCS: Gamma glutamyl putrescine synthase | ATP + L-Glutamate + Putrescine → ADP + Gamma-glutamyl-putrescine + H+ + Phosphate | cytosol | 6.3.1.11 | HEJEAJ_00909 or HEJEAJ_00911 | -
GGPTRCO: Gamma glutamyl putrescine oxidase | Gamma-glutamyl-putrescine + H2O + O2 → Gamma-glutamyl-gamma-butyraldehyde + Hydrogen peroxide + Ammonium | cytosol | - | HEJEAJ_00908 | -
GLTPD: Galactitol-1-phosphate dehydrogenase | Galactitol 1-phosphate + Nicotinamide adenine dinucleotide ⇌ H+ + Nicotinamide adenine dinucleotide - reduced + D-Tagatose 6-phosphate | cytosol | 1.1.1.251 | - | -
GLYCTO3: Glycolate oxidase | Glycolate + Menaquinone 8 → Glyoxylate + Menaquinol 8 | cytosol | - | HEJEAJ_02596 | -
HPYRP: 3-phosphohydroxypyruvate phosphatase | 3-Phosphohydroxypyruvate + H2O → Hydroxypyruvate + Phosphate | cytosol | - | HEJEAJ_00821 | -
HPYRRx: Hydroxypyruvate reductase (NADH) | H+ + Hydroxypyruvate + Nicotinamide adenine dinucleotide - reduced → (R)-Glycerate + Nicotinamide adenine dinucleotide | cytosol | 1.1.1.26, 1.1.1.29, 1.1.1.81 | HEJEAJ_01919 | -
HPYRRy: Hydroxypyruvate reductase (NADPH) | H+ + Hydroxypyruvate + Nicotinamide adenine dinucleotide phosphate - reduced → (R)-Glycerate + Nicotinamide adenine dinucleotide phosphate | cytosol | 1.1.1.79, 1.1.1.81 | HEJEAJ_01919 | -
INOSR: Ketoinositol reductase | 2-Inosose + H+ + Nicotinamide adenine dinucleotide phosphate - reduced → Myo-Inositol + Nicotinamide adenine dinucleotide phosphate | cytosol | - | HEJEAJ_02381 or HEJEAJ_02751 | -
INOSTO: Myo-Inositol:oxygen oxidoreductase | Myo-Inositol + O2 ⇌ D-Glucuronate + H2O + H+ | cytosol | 1.13.99.1 | - | -
LACZ: B-galactosidase | H2O + Lactose → D-Galactose + D-Glucose | cytosol | 3.2.1.108, 3.2.1.23 | HEJEAJ_02788 | -
LACZpp: B-galactosidase | H2O + Lactose → D-Galactose + D-Glucose | periplasm | 3.2.1.108, 3.2.1.23 | HEJEAJ_01735 or HEJEAJ_02980 | -
LCADi: Lactaldehyde dehydrogenase | H2O + L-Lactaldehyde + Nicotinamide adenine dinucleotide → 2 H+ + L-Lactate + Nicotinamide adenine dinucleotide - reduced | cytosol | 1.2.1.22 | HEJEAJ_01078 | -
LCARS: Lacaldehyde reductase (S-propane-1,2-diol forming) | H+ + L-Lactaldehyde + Nicotinamide adenine dinucleotide - reduced ⇌ (S)-Propane-1,2-diol + Nicotinamide adenine dinucleotide | cytosol | 1.1.1.77 | - | -
LCARSyi: Lacaldehyde reductase (S-propane-1,2-diol forming) | H+ + L-Lactaldehyde + Nicotinamide adenine dinucleotide phosphate - reduced → (S)-Propane-1,2-diol + Nicotinamide adenine dinucleotide phosphate | cytosol | - | HEJEAJ_02919 | -
MLTG5: Maltodextrin glucosidase (maltoheptaose) | H2O + Maltoheptaose → D-Glucose + Maltohexaose | cytosol | 3.2.1.20 | HEJEAJ_01092 or HEJEAJ_02985 | -
MLTG4: Maltodextrin glucosidase (maltohexaose) | H2O + Maltohexaose → D-Glucose + Maltopentaose | cytosol | 3.2.1.20 | HEJEAJ_01092 or HEJEAJ_02985 | -
MLTG3: Maltodextrin glucosidase (maltopentaose) | H2O + Maltopentaose → D-Glucose + Maltotetraose | cytosol | 3.2.1.20, 3.2.1.74 | HEJEAJ_01092 or HEJEAJ_02985 | -
MLTG2: Maltodextrin glucosidase (maltotetraose) | H2O + Maltotetraose → D-Glucose + Maltotriose | cytosol | - | HEJEAJ_01092 or HEJEAJ_02985 | -
MLTG1: Maltodextrin glucosidase (maltotriose) | H2O + Maltotriose → D-Glucose + Maltose | cytosol | 3.2.1.20 | HEJEAJ_01092 or HEJEAJ_02985 | -
PMANM: Phosphomannomutase | D-Mannose 1-phosphate ⇌ D-Mannose 6-phosphate | cytosol | 5.4.2.8 | HEJEAJ_03663 | -
PPDOy: Propane-1,2-diol:NADP+ 1-oxidoreductase | H+ + D-Lactaldehyde + Nicotinamide adenine dinucleotide phosphate - reduced → (R)-Propane-1,2-diol + Nicotinamide adenine dinucleotide phosphate | cytosol | 1.1.1 | HEJEAJ_02672 or HEJEAJ_02919 | -
RU5PP: Ribulose-5-Phosphate Phosphatase | H2O + D-Ribulose 5-phosphate → Phosphate + D-Ribulose | cytosol | - | HEJEAJ_03062 | -
SUCR: Sucrose hydrolyzing enzyme | H2O + Sucrose → D-Fructose + D-Glucose | cytosol | 2.4.1.10, 2.4.1.4, 2.4.1.9, 3.2.1.10, 3.2.1.20, 3.2.1.26, 3.2.1.48 | HEJEAJ_01092 | -
TRE6PH: Trehalose-6-phosphate hydrolase | H2O + Alpha,alpha'-Trehalose 6-phosphate → D-Glucose 6-phosphate + D-Glucose | cytosol | 3.2.1.122, 3.2.1.93 | HEJEAJ_01092 | -
TREP | Phosphate + Trehalose → D-Glucose 1-phosphate + D-Glucose | cytosol | - | HEJEAJ_03053 | -
UDPG4E: UDPglucose 4-epimerase | UDPglucose ⇌ UDPgalactose | cytosol | 5.1.3.2 | HEJEAJ_01538 or HEJEAJ_01991 or HEJEAJ_02764 | -
URIH: Uridine hydrolase | H2O + Uridine → D-Ribose + Uracil | cytosol | 3.2.2.3 | HEJEAJ_02675 | -
VCOAD: Acyl-CoA dehydrogenase (pentanoyl-CoA) | Flavin adenine dinucleotide oxidized + Pentanoyl-CoA ⇌ Flavin adenine dinucleotide reduced + Pent-2-enoyl-CoA | cytosol | - | HEJEAJ_01318 | -
XYLI1: Xylose isomerase | D-Xylose ⇌ D-Xylulose | cytosol | 5.3.1.5 | HEJEAJ_01436 or HEJEAJ_02982 | -
XYLK: Xylulokinase | ATP + D-Xylulose → ADP + H+ + D-Xylulose 5-phosphate | cytosol | 2.7.1.17 | HEJEAJ_01435 or HEJEAJ_02983 | -

Genes: HEJEAJ_01919, HEJEAJ_00028, HEJEAJ_00222, HEJEAJ_00550, HEJEAJ_01090, HEJEAJ_02259, HEJEAJ_03187, HEJEAJ_01357, HEJEAJ_02675, HEJEAJ_03555, HEJEAJ_03586, HEJEAJ_03636, HEJEAJ_01078, HEJEAJ_01340, HEJEAJ_02765, HEJEAJ_02107, HEJEAJ_00132, HEJEAJ_00718, HEJEAJ_01664, HEJEAJ_01852, HEJEAJ_01856, HEJEAJ_01862, HEJEAJ_02540, HEJEAJ_02557, HEJEAJ_02699, HEJEAJ_02995, HEJEAJ_00235, HEJEAJ_02992, HEJEAJ_00540, HEJEAJ_00539, HEJEAJ_03015, HEJEAJ_03062, HEJEAJ_00715, HEJEAJ_03468, HEJEAJ_02993, HEJEAJ_02985, HEJEAJ_00910, HEJEAJ_03222, HEJEAJ_00908, HEJEAJ_00909, HEJEAJ_00911, HEJEAJ_02596, HEJEAJ_00428, HEJEAJ_00105, HEJEAJ_00821, HEJEAJ_02381, HEJEAJ_02751, HEJEAJ_02788, HEJEAJ_01735, HEJEAJ_02980, HEJEAJ_02919, HEJEAJ_00565, HEJEAJ_01192, HEJEAJ_01568, HEJEAJ_02256, HEJEAJ_02255, HEJEAJ_01399, HEJEAJ_01402, HEJEAJ_03345, HEJEAJ_01092, HEJEAJ_02656, HEJEAJ_02005, HEJEAJ_01286, HEJEAJ_03663, HEJEAJ_00527, HEJEAJ_02672, HEJEAJ_03612, HEJEAJ_00241, HEJEAJ_00443, HEJEAJ_03053, HEJEAJ_01538, HEJEAJ_01991, HEJEAJ_02764, HEJEAJ_01318, HEJEAJ_01436, HEJEAJ_02982, HEJEAJ_01435, HEJEAJ_02983